One subsystem of AGORA2 Bifidobacterium animalis subsp lactis BLC1, a genome-scale metabolic model of Bifidobacterium animalis subsp lactis BLC1, version 2.01: 22 reactions and 15 genes.

1. dihydroxy-acid dehydratase (2,3-dihydroxy-3-methylbutanoate), EC 4.2.1.9
   (R)-2,3-Dihydroxy-3-methylbutanoate → 3-methyl-2-oxobutanoate + H2O  (cytosol)
   Genes: 1075106.4.634.peg
   MetaNetX MNXR68691

2. 3-methyl-2-oxobutanoate synthase, EC 2.3.3.13, 4.1.3.12
   3-Carboxy-3-hydroxy-4-methylpentanoate + CoA + H+ ⇌ 3-methyl-2-oxobutanoate + Acetyl-CoA + H2O  (cytosol)
   Genes: 1075106.4.219.peg
   MetaNetX MNXR3135

3. Valine Transaminase, EC 2.6.1.42, 2.6.1.6
   2-Oxoglutarate + L-valine ⇌ 3-methyl-2-oxobutanoate + L-glutamate  (cytosol)
   Genes: 1075106.4.889_18.peg
   KEGG R01214; MetaNetX MNXR96230

4. Isoleucine Transaminase, EC 2.6.1.42
   2-Oxoglutarate + L-isoleucine ⇌ 3-methyl-2-oxopentanoate + L-glutamate  (cytosol)
   Genes: 1075106.4.889_18.peg
   Rhea 24804; KEGG R02199; MetaNetX MNXR96228

5. 2-oxoisovalerate dehydrogenase (acylating; 3-methyl-2-oxopentanoate), EC 1.2.1.25
   3-methyl-2-oxopentanoate + CoA + NAD+ → 2-methylbutanoyl-CoA(4-) + CO2 + NADH  (cytosol)
   MetaNetX MNXR79602

6. Leucine Transaminase, EC 2.6.1.42, 2.6.1.6, 2.6.1.67
   2-Oxoglutarate + L-leucine ⇌ 4-methyl-2-oxopentanoate + L-glutamate  (cytosol)
   Genes: 1075106.4.889_18.peg
   Rhea 18324; KEGG R01090; MetaNetX MNXR96229

7. 2-oxoisovalerate dehydrogenase (acylating; 4-methyl-2-oxopentaoate), EC 1.2.1.25
   4-methyl-2-oxopentanoate + CoA + NAD+ ⇌ CO2 + Isovaleryl-CoA + NADH  (cytosol)
   MetaNetX MNXR3955

8. (2R,3S)-3-methylmalate:NAD+ oxidoreductase
   D-erythro-3-Methylmalate + NAD+ → 2-Oxobutanoate + CO2 + NADH  (cytosol)
   Genes: 1075106.4.1356.peg

9. (S)-2-Aceto-2-hydroxybutanoate pyruvate-lyase (carboxylating), EC 2.2.1.6
   2-Oxobutanoate + Hydroxy ethyl Thiamin diphosphate ⇌ (S)-2-Aceto-2-hydroxybutanoate + Thiamine diphosphate  (cytosol)
   Genes: 1075106.4.280_7.peg or 1075106.4.281_6.peg
   MetaNetX MNXR79679

10. (S)-2-Aceto-2-hydroxybutanoate isomerase, EC 1.1.1.86, 5.4.99.3
   (S)-2-Aceto-2-hydroxybutanoate ⇌ (R)-3-Hydroxy-3-methyl-2-oxopentanoate  (cytosol)
   Genes: (BLC1_RS00740 or WP_004218445.1) or (WP_004218445.1 or BLC1_RS00740)
   MetaNetX MNXR76597

11. (R)-2,3-Dihydroxy-3-methylpentanoate:NADP+ oxidoreductase, EC 1.1.1.86
   (R)-2,3-Dihydroxy-3-methylpentanoate + NADP+ ⇌ (R)-3-Hydroxy-3-methyl-2-oxopentanoate + H+ + NADPH  (cytosol)
   Genes: (BLC1_RS00740 or WP_004218445.1) or (BLC1_RS00740 or WP_004218445.1)
   MetaNetX MNXR83171

12. ketol-acid reductoisomerase (2-Acetolactate), EC 1.1.1.86
   (S)-2-Aceto-2-hydroxybutanoate + H+ + NADPH ⇌ (R)-2,3-Dihydroxy-3-methylpentanoate + NADP+  (cytosol)
   Genes: 1075106.4.145.peg

13. Dihydroxy-acid dehydratase (2,3-dihydroxy-3-methylpentanoate), EC 4.2.1.9
   (R)-2,3-Dihydroxy-3-methylpentanoate → 3-methyl-2-oxopentanoate + H2O  (cytosol)
   Genes: 1075106.4.634.peg
   MetaNetX MNXR79704

14. pyruvatethiamin diphosphate acetaldehydetransferase, EC 2.2.1.6
   H+ + Pyruvate + Thiamine diphosphate → CO2 + Hydroxy ethyl Thiamin diphosphate  (cytosol)
   Genes: (WP_014482615.1 or BLC1_RS01375) and (WP_004268377.1 or BLC1_RS01370)
   MetaNetX MNXR73600

15. 2-Acetolactate pyruvate-lyase (carboxylating), EC 2.2.1.6
   (S)-2-Acetolactate + Thiamine diphosphate ⇌ Hydroxy ethyl Thiamin diphosphate + Pyruvate  (cytosol)
   Genes: 1075106.4.280_7.peg or 1075106.4.281_6.peg
   MetaNetX MNXR70454

16. 3-isopropylmalate dehydrogenase (EC 1.1.1.85)
   3-Carboxy-2-hydroxy-4-methylpentanoate + NAD+ ⇌ 3-Carboxy-4-methyl-2-oxopentanoate + H+ + NADH  (cytosol)
   Genes: 1075106.4.1356.peg
   MetaNetX MNXR3132

17. 2-Oxo-4-methyl-3-carboxypentanoate decarboxylation, EC 1.1.1.85
   3-Carboxy-4-methyl-2-oxopentanoate + H+ → 4-methyl-2-oxopentanoate + CO2  (cytosol)
   MetaNetX MNXR3962

18. 3-isopropylmalate dehydratase, EC 4.2.1.33
   3-Carboxy-2-hydroxy-4-methylpentanoate ⇌ 2-Isopropylmaleate + H2O  (cytosol)
   Genes: 1075106.4.243_15.peg or 1075106.4.244_16.peg
   MetaNetX MNXR3134

19. 2-isopropylmalate hydratase, EC 4.2.1.33
   2-Isopropylmaleate + H2O ⇌ 3-Carboxy-3-hydroxy-4-methylpentanoate  (cytosol)
   Genes: 1075106.4.243_15.peg or 1075106.4.244_16.peg
   MetaNetX MNXR3133

20. ketol-acid reductoisomerase (2,3-dihydroxy-3-methylbutanoate), EC 1.1.1.86
   (R)-2,3-Dihydroxy-3-methylbutanoate + NADP+ ⇌ (S)-2-Acetolactate + H+ + NADPH  (cytosol)
   Genes: 1075106.4.145.peg
   MetaNetX MNXR69294

21. (S)-2-Acetolactate isomerase, EC 5.4.99.3, 1.1.1.86
   (S)-2-Acetolactate ⇌ 2-Oxo-3-hydroxyisovalerate  (cytosol)
   Genes: 1075106.4.145.peg
   MetaNetX MNXR74397

22. ketol-acid reductoisomerase (2,3-dihydroxy-3-methylbutanoate), EC 1.1.1.86
   (R)-2,3-Dihydroxy-3-methylbutanoate + NADP+ ⇌ 2-Oxo-3-hydroxyisovalerate + H+ + NADPH  (cytosol)
   Genes: 1075106.4.145.peg
   MetaNetX MNXR74267

Subsystem: Valine, leucine, and isoleucine metabolism